One subsystem of Zobellia_galactanivorans_SEED_model (sandialabs/RetSynth), a genome-scale metabolic model of Zobellia galactanivorans: 9 reactions and 6 genes.
The model file names no subsystems; reactions are grouped by the subsystem or pathway that their identifiers have in BiGG, VMH, KEGG or MetaCyc, so a group may be only a fragment of its pathway.

1. 5-amino-6-(5-phosphoribitylamino)uracil:NADP+ 1'-oxidoreductase, EC 1.1.1.193
   5-Amino-6--5-phosphoribitylaminouracil + NADP <-> H+ + 5-Amino-6--5-phosphoribosylaminouracil + NADPH  (cytosol_0)
   Genes: kb|g.27051.CDS.4625

2. GTP 7,8-8,9-dihydrolase (pyrophosphate-forming), EC 3.5.4.25
   3 H2O + GTP -> 2,5-Diamino-6-(5'-phosphoribosylamino)-4-pyrimidineone + H+ + PPi + Formate  (cytosol_0)
   Genes: kb|g.27051.CDS.4003

3. 2,5-Diamino-6-hydroxy-4-(5-phosphoribosylamino)-pyrimidine, EC 3.5.4.26
   2,5-Diamino-6-(5'-phosphoribosylamino)-4-pyrimidineone + H+ + H2O -> 5-Amino-6--5-phosphoribosylaminouracil + NH3  (cytosol_0)
   Genes: kb|g.27051.CDS.4625 and kb|g.27051.CDS.4625

4. 3,4-Dihydroxy-2-butanone 4-phosphate synthase, EC 4.1.99.12
   D-Ribulose5-phosphate -> H+ + 3-4-dihydroxy-2-butanone4-phosphate + Formate  (cytosol_0)
   Genes: kb|g.27051.CDS.4003 and kb|g.27051.CDS.3753

5. 6,7-Dimethyl-8-(1-D-ribityl)lumazine:6,7-dimethyl-8-(1-D-ribityl), EC 2.5.1.9
   4--1-D-Ribitylamino-5-aminouracil + 3-4-dihydroxy-2-butanone4-phosphate <-> 6-7-Dimethyl-8--1-D-ribityllumazine + H+ + 2 H2O + Phosphate  (cytosol_0)
   Genes: kb|g.27051.CDS.3934

6. 6,7-Dimethyl-8-(1-D-ribityl)lumazine:6,7-dimethyl-8-(1-D-ribityl), EC 2.5.1.9
   2 6-7-Dimethyl-8--1-D-ribityllumazine -> 4--1-D-Ribitylamino-5-aminouracil + Riboflavin  (cytosol_0)
   Genes: kb|g.27051.CDS.1888

7. ATP:riboflavin 5'-phosphotransferase, EC 2.7.1.26
   ATP + Riboflavin <-> FMN + ADP  (cytosol_0)
   Genes: kb|g.27051.CDS.2292 and kb|g.27051.CDS.2292

8. ATP:FMN adenylyltransferase, EC 2.7.7.2
   ATP + FMN -> FAD + PPi  (cytosol_0)
   Genes: kb|g.27051.CDS.2292 and kb|g.27051.CDS.2292

9. pyrimidine phosphatase, EC 3.1.3.-
   5-Amino-6--5-phosphoribitylaminouracil + H2O -> H+ + 4--1-D-Ribitylamino-5-aminouracil + Phosphate  (cytosol_0)
   Genes: unknown gene

Genes: kb|g.27051.CDS.1888, kb|g.27051.CDS.4625, kb|g.27051.CDS.2292, kb|g.27051.CDS.4003, kb|g.27051.CDS.3934, kb|g.27051.CDS.3753

Subsystem: Riboflavin metabolism